One subsystem of Klebsiella_variicola_Metacyc (JunGeng/Microbiota-D3), a genome-scale metabolic model of Klebsiella variicola: 10 reactions and 11 genes.

- 5-METHYL-THF-GLU-N + L-homocysteine => L-methionine + H4PteGlun in the system. cob(I)alamin-dependent methionine synthase (EC 2.1.1.13), encoded by WP_023339410.1.
- L-serine + H4PteGlun <=> glycine + (-)CH2H4folate + H2O in the system. serine hydroxymethyltransferase;5,10-methylenetetrahydrofolate:glycine hydroxymethyltransferase (EC 2.1.2.1), encoded by WP_008803781.1.
- glycine + NAD+ + H4PteGlun <=> ammonium + CO2 + (-)CH2H4folate + NADH in the system. gcv system;glycine decarboxylase;glycine cleavage complex, encoded by WP_002888731.1 or WP_008806440.1 or WP_040968865.1.
- (-)CH2H4folate + NADH + H+ => 5-METHYL-THF-GLU-N + NAD+ in the system. 5,10-methylenetetrahydrofolate reductase;methylene tetrahydrofolate reductase (EC 1.5.1.20), encoded by WP_008807863.1.
- dUMP + (-)CH2H4folate => DIHYDROFOLATE-GLU-N + dTMP in the system. dTMP synthase;thymidylate synthase;5,10-methylenetetrahydrofolate:dUMP C-methyltransferase (EC 2.1.1.45), encoded by WP_008806329.1.
- DIHYDROFOLATE-GLU-N + NADPH + H+ => NADP+ + H4PteGlun in the system. dihydrofolate reductase (EC 1.5.1.3), encoded by WP_008807476.1 or WP_012541894.1.
- (-)CH2H4folate + NADP+ <=> 5-10-METHENYL-THF-GLU-N + NADPH in the system. NADP-dependent methylene tetrahydrofolate dehydrogenase;NADP+-dependent methylenetetrahydrofolate dehydrogenase;NADP-dependent methylenetetrahydrofolate dehydrogenase;5,10-methylenetetrahydrofolate:NADP+ oxidoreductase (EC 1.5.1.5), encoded by WP_004143017.1.
- 5-10-METHENYL-THF-GLU-N + H2O => N5-Formyl-THF-Glu-N + H+ in the system. 5,10-methenyltetrahydrofolate hydrolase, encoded by WP_008803781.1.
- ATP + N5-Formyl-THF-Glu-N => 5-10-METHENYL-THF-GLU-N + ADP + phosphate in the system. methenyltetrahydrofolate synthetase;5-formyltetrahydrofolate cycloligase;5,10-methenyltetrahydrofolate synthetase;5-formyltetrahydrofolate cyclo-ligase (EC 6.3.3.2), encoded by WP_012967234.1.
- 5-10-METHENYL-THF-GLU-N + H2O <=> FORMYL-THF-GLU-N + H+ in the system. methenyl tetrahydrofolate cyclohydrolase;methenyltetrahydrofolate cyclohydrolase;5,10-methenyltetrahydrofolate 5-hydrolase (decyclizing);5,10-methenyl-tetrahydropteroyl-[gamma-Glu] 5-hydrolase (decyclizing) (EC 3.5.4.9), encoded by WP_004143017.1.

Genes: WP_023339410.1, WP_008803781.1, WP_002888731.1, WP_008806440.1, WP_040968865.1, WP_008807476.1, WP_012541894.1, WP_012967234.1, WP_008807863.1, WP_008806329.1, WP_004143017.1

Subsystem: folate transformations II